Organism: Bacteroides sp. 2_2_4
Category: Metabolite Pathway / Metabolic
Propagated by homology from SMP0000840

## Summary
Escherichia coli can solely use D-galactonate as a carbon and energy source. The initial step, after the transport of galactonic acid into the cell is the dehydration of D-galactonate to 2-dehydro-3-deoxy-D-galactonate by D-galactonate dehydratase. Subsequent phosphorylation by 2-dehydro-3-deoxygalactonate kinase and aldol cleavage by 2-oxo-3-deoxygalactonate 6-phosphate aldolase produces pyruvate and D-glyceraldehyde-3-phosphate, which enter central metabolism. Galactitol can also be utilized by E. coli K-12 as the sole source of carbon and energy. Each enters the cell via a specific phosphotransferase system, so the first intracellular species is D-galactitol-1-phosphate or D-galactitol-6-phosphate, which are identical. This sugar alcohol phosphate becomes the substrate for a dehydrogenase that oxidizes its 2-alcohol group to a keto group. Galactitol-1-phosphate is dehydrogenated to tagatose-6-phosphate which is then acted on by a kinase and an aldose and eventually is converted to glycolysis intermediates.

Pathway: Galactitol and Galactonate Degradation (SMP0405018)